Cardiolipin Biosynthesis CL(i-12:0/a-13:0/i-21:0/24:0) (SMP0357343)

Organism: Homo sapiens
Category: Metabolite Pathway / Metabolic

Description:
Cardiolipin (CL) is an important component of the inner mitochondrial membrane where it constitutes about 20% of the total lipid composition. It is essential for the optimal function of numerous enzymes that are involved in mitochondrial energy metabolism (Wikipedia). Cardiolipin biosynthesis occurs mainly in the mitochondria, but there also exists an alternative synthesis route for CDP-diacylglycerol that takes place in the endoplasmic reticulum. This second route may supplement this pathway. All membrane-localized enzymes are coloured dark green in the image. First, dihydroxyacetone phosphate (or glycerone phosphate) from glycolysis is used by the cytosolic enzyme glycerol-3-phosphate dehydrogenase [NAD(+)] to synthesize sn-glycerol 3-phosphate. Second, the mitochondrial outer membrane enzyme glycerol-3-phosphate acyltransferase esterifies an acyl-group to the sn-1 position of sn-glycerol 3-phosphate to form 1-acyl-sn-glycerol 3-phosphate (lysophosphatidic acid or LPA). Third, the enzyme 1-acyl-sn-glycerol-3-phosphate acyltransferase converts LPA into phosphatidic acid (PA or 1,2-diacyl-sn-glycerol 3-phosphate) by esterifying an acyl-group to the sn-2 position of the glycerol backbone. PA is then transferred to the inner mitochondrial membrane to continue cardiolipin synthesis. Fourth, magnesium-dependent phosphatidate cytidylyltransferase catalyzes the conversion of PA into CDP-diacylglycerol. Fifth, CDP-diacylglycerol--glycerol-3-phosphate 3-phosphatidyltransferase synthesizes phosphatidylglycerophosphate (PGP). Sixth, phosphatidylglycerophosphatase and protein-tyrosine phosphatase dephosphorylates PGP to form phosphatidylglycerol (PG). Last, cardiolipin synthase catalyzes the synthesis of cardiolipin by transferring a phosphatidyl group from a second CDP-diacylglycerol to PG. It requires a divalent metal cation cofactor.

Reactions among these elements:
1. Dihydroxyacetone phosphate + NADH => Glycerol 3-phosphate + NAD; catalyst: Glycerol-3-phosphate dehydrogenase [NAD(+)], cytoplasmic (GPD1)
2. Isododecanoyl-CoA + Glycerol 3-phosphate => Coenzyme A + LysoPA(i-12:0/0:0); catalyst: Glycerol-3-phosphate acyltransferase (GPAM)
3. LysoPA(i-12:0/0:0) + Anteisotridecanoyl-CoA => PA(i-12:0/a-13:0) + Coenzyme A; catalyst: 1-Acyl-sn-glycerol-3-phosphate acyltransferase epsilon (AGPAT5)
4. Cytidine triphosphate + PA(i-12:0/a-13:0) => Pyrophosphate + CDP-DG(i-12:0/a-13:0); catalyst: Phosphatidate cytidylyltransferase 2 (CDS2)
5. CDP-DG(i-12:0/a-13:0) + Glycerol 3-phosphate => PGP(i-12:0/a-13:0) + Cytidine monophosphate; catalyst: CDP-diacylglycerol--glycerol-3-phosphate 3-phosphatidyltransferase, mitochondrial (PGS1)

Proteins:
Glycerol-3-phosphate dehydrogenase [NAD(+)], cytoplasmic (GPD1, P21695); 1-Acyl-sn-glycerol-3-phosphate acyltransferase epsilon (AGPAT5, Q9NUQ2); Phosphatidate cytidylyltransferase 2 (CDS2, O95674); CDP-diacylglycerol--glycerol-3-phosphate 3-phosphatidyltransferase, mitochondrial (PGS1, Q32NB8); Phosphatidylglycerophosphatase and protein-tyrosine phosphatase 1 (PTPMT1, Q8WUK0); Cardiolipin synthase (CRLS1, Q9UJA2); Glycerol-3-phosphate acyltransferase

Genes in the diagram:
GPAM

Metabolites:
Anteisotridecanoyl-CoA; CDP-DG(i-12:0/a-13:0); Coenzyme A; Cytidine monophosphate; Cytidine triphosphate; Dihydroxyacetone phosphate; Glycerol 3-phosphate; Hydrogen Ion; Isododecanoyl-CoA; LysoPA(i-12:0/0:0); NAD; NADH; PA(i-12:0/a-13:0); PG(16:0/16:0); PGP(i-12:0/a-13:0); Phosphate; Pyrophosphate; Water

References:
PMID 16678169, PMID 21173190, PMID 22409430, PMID 18238778, PMID 16460752, PMID 24549054, PMID 7772607, PMID 14702039, PMID 17974005